Transport in an organism or community that the file does not name
Subsystem of C_saccharolyticum (behzadk/ParaGEM), a genome-scale metabolic model of an organism or community that the file does not name. It holds 98 reactions and 168 genes.
The model file names no subsystems; reactions are grouped by the subsystem or pathway that their identifiers have in BiGG, VMH, KEGG or MetaCyc, so a group may be only a fragment of its pathway.

1. 2  hydroxymethyl phenol transport inout via proton symport
   H+ [extracellular space] + 2 Hydroxymethyl phenol [extracellular space] ⇌ H+ [cytosol] + 2 Hydroxymethyl phenol [cytosol]

2. 2 Phosphoglycolate transport inout via proton symport
   H+ [extracellular space] + 2-Phosphoglycolate [extracellular space] ⇌ 2-Phosphoglycolate [cytosol] + H+ [cytosol]

3. 3  AMP transport inout via proton symport
   3'-AMP [extracellular space] + H+ [extracellular space] ⇌ H+ [cytosol] + 3'-AMP [cytosol]

4. 4 aminobenzoate extracellular to cytosol
   4-Aminobenzoate [extracellular space] ⇌ 4-Aminobenzoate [cytosol]

5. N-Acetyl-D-glucosamine transport via PEP:Pyr PTS
   Phosphoenolpyruvate [cytosol] + N-Acetyl-D-glucosamine [extracellular space] → N-Acetyl-D-glucosamine 6-phosphate [cytosol] + Pyruvate [cytosol]
   Genes: ADL04748_1

6. L-alanine transport via ABC system
   ATP [cytosol] + H2O [cytosol] + L-Alanine [extracellular space] → ADP [cytosol] + L-Alanine [cytosol] + H+ [cytosol] + Phosphate [cytosol]
   Genes: ADL04669_1 and ADL04670_1 and ADL05506_1 and ADL05507_1 and ADL05508_1

7. L-arabinose transport via ABC system, EC 3.6.3.17
   ATP [cytosol] + H2O [cytosol] + L-Arabinose [extracellular space] → ADP [cytosol] + L-Arabinose [cytosol] + H+ [cytosol] + Phosphate [cytosol]
   Genes: ADL03893_1

8. L-arabinose transport via proton symport
   L-Arabinose [extracellular space] + H+ [extracellular space] ⇌ L-Arabinose [cytosol] + H+ [cytosol]
   Genes: ADL03770_1

9. Arbutin transport via PEPPyr PTS
   Phosphoenolpyruvate [cytosol] + Arbutin [extracellular space] → Arbutin 6-phosphate [cytosol] + Pyruvate [cytosol]
   Genes: ADL03815_1 and ADL03854_1 and ADL05055_1

10. L aspartate reversible transport via proton symport
   L-Aspartate [extracellular space] + H+ [extracellular space] ⇌ L-Aspartate [cytosol] + H+ [cytosol]

11. Beta Alanine transport in via proton symport
   Beta-Alanine [extracellular space] + H+ [extracellular space] → Beta-Alanine [cytosol] + H+ [cytosol]
   Genes: ADL04359_1

12. R R  butanediol transport
   R R 2 3 Butanediol [cytosol] ⇌ R R 2 3 Butanediol [extracellular space]

13. Calcium efflux  via ABC system, EC 3.6.3, 3.6.3.8
   ATP [cytosol] + Calcium [cytosol] + H2O [cytosol] → ADP [cytosol] + H+ [cytosol] + Phosphate [cytosol] + Calcium [extracellular space]
   Genes: ADL06613_1

14. Cadmium transport out via ABC system, EC 3.6.3.46
   ATP [cytosol] + Cadmium [cytosol] + H2O [cytosol] → ADP [cytosol] + H+ [cytosol] + Phosphate [cytosol] + Cadmium [extracellular space]
   Genes: ADL03874_1

15. Cellobiose transport via PEP:Pyr PTS
   Phosphoenolpyruvate [cytosol] + Cellobiose [extracellular space] → Pyruvate [periplasm] + 6pgg c [cytosol]
   Genes: ADL03072_1 or ADL03109_1

16. Choline transport via ABC system
   ATP [cytosol] + H2O [cytosol] + Choline [extracellular space] → ADP [cytosol] + Choline [cytosol] + H+ [cytosol] + Phosphate [cytosol]
   Genes: ADL04867_1 and ADL05719_1

17. Choline sulfate transport in via ABC system
   ATP [cytosol] + H2O [cytosol] + Choline sulfate [extracellular space] → ADP [cytosol] + H+ [cytosol] + Phosphate [cytosol] + Choline sulfate [cytosol]

18. Citrulline reversible transport via proton symport
   H+ [extracellular space] + L-Citrulline [extracellular space] ⇌ L-Citrulline [cytosol] + H+ [cytosol]

19. Citrate transport in via Ni complex
   Citrate [extracellular space] + H+ [extracellular space] + Nickel [extracellular space] → Citrate [cytosol] + H+ [cytosol] + Nickel [cytosol]

20. Cobalt transport via ABC system
   ATP [cytosol] + H2O [cytosol] + Co2+ [extracellular space] → ADP [cytosol] + Co2+ [cytosol] + H+ [cytosol] + Phosphate [cytosol]
   Genes: (ADL06252_1 and ADL06253_1 and ADL06254_1) or (ADL06630_1 and ADL06632_1 and ADL06633_1)

21. Cytosine transport in via proton symport
   Cytosine [extracellular space] + H+ [extracellular space] → Cytosine [cytosol] + H+ [cytosol]
   Genes: ADL02687_1

22. Copper export via ATPase, EC 3.6.3.4
   ATP [cytosol] + Cu2+ [cytosol] + H2O [cytosol] → ADP [cytosol] + H+ [cytosol] + Phosphate [cytosol] + Cu2+ [extracellular space]
   Genes: ADL05145_1

23. Diacetyl transport out via proton antiport
   H+ [extracellular space] + Diacetyl [cytosol] → H+ [cytosol] + Diacetyl [extracellular space]

24. D-alanine transport via proton symport
   D-Alanine [extracellular space] + H+ [extracellular space] ⇌ D-Alanine [cytosol] + H+ [cytosol]
   Genes: ADL02891_1 or ADL06491_1

25. Dextrin transport in via proton symport
   H+ [extracellular space] + Dextrin [extracellular space] → H+ [cytosol] + Dextrin [cytosol]

26. Dipeptide transport via ABC system  cgly
   ATP [cytosol] + H2O [cytosol] + Cys-Gly [extracellular space] → ADP [cytosol] + Cys-Gly [cytosol] + H+ [cytosol] + Phosphate [cytosol]
   Genes: ADL04431_1 and ADL04436_1 and ADL04828_1 and ADL04829_1

27. D-serine transport via proton symport
   H+ [extracellular space] + D-Serine [extracellular space] ⇌ H+ [cytosol] + D-Serine [cytosol]
   Genes: ADL06491_1

28. Ethanolamine transport inout via proton symport
   Ethanolamine [extracellular space] + H+ [extracellular space] → Ethanolamine [cytosol] + H+ [cytosol]
   Genes: ADL04104_1

29. Iron (II) transport via ABC system
   ATP [cytosol] + H2O [cytosol] + Fe2+ [extracellular space] → ADP [cytosol] + Fe2+ [cytosol] + H+ [cytosol] + Phosphate [cytosol]
   Genes: ADL03425_1 or ADL04582_1 or (ADL03523_1 and ADL05861_1) or (ADL03582_1 and ADL03583_1) or (ADL03790_1 and ADL05097_1 and ADL06766_1)

30. Iron (III) transport via ABC system, EC 3.6.3.30
   ATP [cytosol] + H2O [cytosol] + Fe3+ [extracellular space] → ADP [cytosol] + Fe3+ [cytosol] + H+ [cytosol] + Phosphate [cytosol]
   Genes: (ADL03738_1 and ADL04714_1 and ADL04717_1) or (ADL04374_1 and ADL04714_1 and ADL04717_1) or (ADL04714_1 and ADL04716_1 and ADL04717_1)

31. Folate transport via proton simport
   H+ [extracellular space] + Folate [extracellular space] ⇌ H+ [cytosol] + Folate [cytosol]

32. Formate transport in via proton symport
   Formate [extracellular space] + H+ [extracellular space] → Formate [cytosol] + H+ [cytosol]
   Genes: ADL03752_1

33. D-fructose transport via PEP:Pyr PTS
   Phosphoenolpyruvate [cytosol] + D-Fructose [extracellular space] → D-Fructose 1-phosphate [cytosol] + Pyruvate [cytosol]
   Genes: ADL03840_1 or ADL05008_1 or (ADL03836_1 and ADL03837_1) or (ADL03837_1 and ADL03853_1) or (ADL03854_1 and ADL05008_1 and ADL05055_1) or (ADL02842_1 and ADL02843_1 and ADL02844_1 and ADL02845_1 and ADL03854_1 and ADL05055_1)

34. D-galactose transport via ABC system, EC 3.6.3.17
   ATP [cytosol] + H2O [cytosol] + D-Galactose [extracellular space] → ADP [cytosol] + D-Galactose [cytosol] + H+ [cytosol] + Phosphate [cytosol]
   Genes: ADL04946_1 or (ADL04944_1 and ADL04945_1 and ADL04947_1)

35. Galactitol transport via PEP:Pyr PTS
   Phosphoenolpyruvate [cytosol] + Galactitol [extracellular space] → Galactitol 1-phosphate [cytosol] + Pyruvate [cytosol]
   Genes: ADL04564_1 and ADL04565_1 and ADL04566_1

36. D-glucosamine transport via PEP:Pyr PTS
   Phosphoenolpyruvate [cytosol] + D-Glucosamine [extracellular space] → D-Glucosamine 6-phosphate [cytosol] + Pyruvate [cytosol]
   Genes: ADL03854_1 and ADL03858_1 and ADL05055_1

37. D gluconate transport via proton symport
   H+ [extracellular space] + D Gluconate [extracellular space] → H+ [cytosol] + D Gluconate [cytosol]
   Genes: ADL06140_1

38. D-gluconate transport via proton symport, reversible
   D-Gluconate [extracellular space] + H+ [extracellular space] ⇌ D-Gluconate [cytosol] + H+ [cytosol]
   Genes: ADL06140_1

39. D-glucose transport via PEP:Pyr PTS
   Phosphoenolpyruvate [cytosol] + D-Glucose [extracellular space] → D-Glucose 6-phosphate [cytosol] + Pyruvate [cytosol]
   Genes: ADL03854_1 and ADL04390_1 and ADL05055_1

40. L-glutamine transport via ABC system, EC 3.6.3.21
   ATP [cytosol] + H2O [cytosol] + L-Glutamine [extracellular space] → ADP [cytosol] + L-Glutamine [cytosol] + H+ [cytosol] + Phosphate [cytosol]
   Genes: (ADL03116_1 and ADL03117_1 and ADL03118_1) or (ADL05106_1 and ADL05107_1 and ADL05108_1 and ADL05109_1) or (ADL05622_1 and ADL06462_1 and ADL06463_1 and ADL06464_1)

41. L-glutamate transport via ABC system, EC 3.6.3.21
   ATP [cytosol] + H2O [cytosol] + L-Glutamate [extracellular space] → ADP [cytosol] + L-Glutamate [cytosol] + H+ [cytosol] + Phosphate [cytosol]
   Genes: ADL05622_1 and ADL05623_1

42. L glutamate transport via proton symport  reversible
   L-Glutamate [extracellular space] + H+ [extracellular space] ⇌ L-Glutamate [cytosol] + H+ [cytosol]
   Genes: ADL04383_1

43. Na+/glutamate symport
   L-Glutamate [extracellular space] + Sodium [extracellular space] → L-Glutamate [cytosol] + Sodium [cytosol]
   Genes: ADL03561_1 or ADL04383_1

44. Glycine betaine transport via proton symport, reversible
   Glycine betaine [extracellular space] + H+ [extracellular space] ⇌ Glycine betaine [cytosol] + H+ [cytosol]

45. Sn-Glycerol 3-phosphate transport via ABC system, EC 3.6.3.20
   ATP [cytosol] + H2O [cytosol] + Glycerol 3-phosphate [extracellular space] → ADP [cytosol] + Glycerol 3-phosphate [cytosol] + H+ [cytosol] + Phosphate [cytosol]
   Genes: (ADL03615_1 and ADL06736_1 and ADL06738_1) or (ADL02693_1 and ADL03417_1 and ADL03613_1 and ADL03830_1) or (ADL02744_1 and ADL02975_1 and ADL03567_1 and ADL05526_1) or (ADL02744_1 and ADL04506_1 and ADL06169_1 and ADL06737_1)

46. Glycerol transport via uniport (facilitated diffusion)
   Glycerol [extracellular space] → Glycerol [cytosol]
   Genes: ADL05619_1

47. Hexadecanoate transport via proton symport
   H+ [periplasm] + Hexadecanoate (n-C16:0) [periplasm] → H+ [cytosol] + Hexadecanoate (n-C16:0) [cytosol]
   Genes: ADL03007_1

48. Heme transport via ABC system, EC 3.6.3.41
   ATP [cytosol] + H2O [cytosol] + Protoheme [extracellular space] → ADP [cytosol] + H+ [cytosol] + Protoheme [cytosol] + Phosphate [cytosol]

49. L histidine reversible transport via proton symport
   H+ [extracellular space] + L-Histidine [extracellular space] ⇌ H+ [cytosol] + L-Histidine [cytosol]
   Genes: ADL04359_1

50. Hydroquinone transport inout via proton symport
   H+ [extracellular space] + Hydroquinone [extracellular space] ⇌ H+ [cytosol] + Hydroquinone [cytosol]

51. Indoleacetaldehyde transport  extracellular
   Indole 3 acetaldehyde [cytosol] ⇌ Indole 3 acetaldehyde [extracellular space]

52. L-isoleucine transport via ABC system
   ATP [cytosol] + H2O [cytosol] + L-Isoleucine [extracellular space] → ADP [cytosol] + H+ [cytosol] + L-Isoleucine [cytosol] + Phosphate [cytosol]
   Genes: ADL04669_1 and ADL04670_1 and ADL05506_1 and ADL05507_1 and ADL05508_1

53. L isoleucine reversible transport via proton symport
   H+ [extracellular space] + L-Isoleucine [extracellular space] ⇌ H+ [cytosol] + L-Isoleucine [cytosol]
   Genes: ADL02759_1 or (ADL05606_1 and ADL05607_1)

54. Potassium transport via uniport (facilitated diffusion)
   Potassium [extracellular space] → Potassium [cytosol]
   Genes: ADL05482_1 and ADL05483_1

55. Lactose transport via ABC system (import)
   ATP [cytosol] + H2O [cytosol] + Lactose [extracellular space] → ADP [cytosol] + H+ [cytosol] + Lactose [cytosol] + Phosphate [cytosol]
   Genes: (ADL02703_1 and ADL02704_1 and ADL03797_1) or (ADL03615_1 and ADL03797_1 and ADL06736_1)

56. L-leucine transport via ABC system
   ATP [cytosol] + H2O [cytosol] + L-Leucine [extracellular space] → ADP [cytosol] + H+ [cytosol] + L-Leucine [cytosol] + Phosphate [cytosol]
   Genes: ADL04669_1 and ADL04670_1 and ADL05506_1 and ADL05507_1 and ADL05508_1

57. L leucine reversible transport via proton symport
   H+ [extracellular space] + L-Leucine [extracellular space] ⇌ H+ [cytosol] + L-Leucine [cytosol]
   Genes: ADL02759_1 or (ADL05606_1 and ADL05607_1)

58. Malate HNa lactate antiporter
   L-Lactate [cytosol] + Sodium [cytosol] + 2 H+ [extracellular space] + L-Malate [extracellular space] → 2 H+ [cytosol] + L-Malate [cytosol] + L-Lactate [extracellular space] + Sodium [extracellular space]
   Genes: ADL04059_1

59. Maltose transport via ABC system, EC 3.6.3.19
   ATP [cytosol] + H2O [cytosol] + Maltose [extracellular space] → ADP [cytosol] + H+ [cytosol] + Maltose [cytosol] + Phosphate [cytosol]
   Genes: (ADL03042_1 and ADL03830_1 and ADL05499_1) or (ADL06713_1 and ADL06714_1 and ADL06715_1) or (ADL02693_1 and ADL03417_1 and ADL03613_1 and ADL03830_1)

60. Maltohexaose transport via ABC system
   ATP [cytosol] + H2O [cytosol] + Maltohexaose [extracellular space] → ADP [cytosol] + H+ [cytosol] + Maltohexaose [cytosol] + Phosphate [cytosol]

61. Maltose transport via PEP:Pyr PTS
   Phosphoenolpyruvate [cytosol] + Maltose [extracellular space] → Maltose 6'-phosphate [cytosol] + Pyruvate [cytosol]

62. MAN1P transport inout via proton symport
   H+ [extracellular space] + D-Mannose 1-phosphate [extracellular space] ⇌ H+ [cytosol] + D-Mannose 1-phosphate [cytosol]

63. D-mannose transport via PEP:Pyr PTS
   Phosphoenolpyruvate [cytosol] + D-Mannose [extracellular space] → D-Mannose 6-phosphate [cytosol] + Pyruvate [cytosol]
   Genes: ADL03837_1 or (ADL03837_1 and ADL03854_1 and ADL05055_1)

64. Mannotetraose transport via ABC transporter
   ATP [cytosol] + H2O [cytosol] + Mannotetraose [extracellular space] → ADP [cytosol] + H+ [cytosol] + Phosphate [cytosol] + Mannotetraose [cytosol]

65. L-methionine transport via ABC system
   ATP [cytosol] + H2O [cytosol] + L-Methionine [extracellular space] → ADP [cytosol] + H+ [cytosol] + L-Methionine [cytosol] + Phosphate [cytosol]
   Genes: ADL04911_1 and ADL04912_1 and ADL04913_1

66. L methionine R oxide transport via ABC system
   ATP [cytosol] + H2O [cytosol] + L methionine R oxide [extracellular space] → ADP [cytosol] + H+ [cytosol] + Phosphate [cytosol] + L methionine R oxide [cytosol]

67. Magnesium transport via ABC system, EC 3.6.3.2
   ATP [cytosol] + H2O [cytosol] + Magnesium [extracellular space] → ADP [cytosol] + H+ [cytosol] + Magnesium [cytosol] + Phosphate [cytosol]
   Genes: ADL03296_1

68. Magnesium transport in/out via permease (no H+)
   Magnesium [extracellular space] → Magnesium [cytosol]
   Genes: ADL03911_1

69. Molybdate transport via ABC system, EC 3.6.3.29
   ATP [cytosol] + H2O [cytosol] + Molybdate [extracellular space] → ADP [cytosol] + H+ [cytosol] + Molybdate [cytosol] + Phosphate [cytosol]
   Genes: ADL04715_1 or (ADL05827_1 and ADL05828_1 and ADL05829_1) or (ADL03274_1 and ADL04721_1 and ADL05826_1 and ADL06707_1) or (ADL05827_1 and ADL05828_1 and ADL05829_1 and ADL05830_1)

70. Ammonia ireversible transport (periplasm)
   H+ [periplasm] + Ammonium [periplasm] → H+ [cytosol] + Ammonium [cytosol]
   Genes: ADL03153_1

71. O-antigen unit (O5) translocase
   H+ [periplasm] + Undecaprenyl diphosphate galactose-rhamnose-mannose-abequose-acetyl [cytosol] → H+ [cytosol] + Undecaprenyl diphosphate galactose-rhamnose-mannose-abequose-acetyl [periplasm]

72. O-antigen unit (O5) translocase
   Undecaprenyl diphosphate galactose-rhamnose-mannose-abequose-acetyl [periplasm] → Undecaprenyl diphosphate galactose-rhamnose-mannose-abequose-acetyl [extracellular space]

73. Phosphate transport via ABC system, EC 3.6.3.27
   ATP [cytosol] + H2O [cytosol] + Phosphate [extracellular space] → ADP [cytosol] + H+ [cytosol] + 2 Phosphate [cytosol]
   Genes: ADL03002_1 or (ADL03002_1 and ADL03003_1 and ADL03004_1 and ADL03005_1)

74. Phosphate transport in/out via three Na+ symporter
   3 Sodium [extracellular space] + Phosphate [extracellular space] → 3 Sodium [cytosol] + Phosphate [cytosol]
   Genes: ADL04730_1

75. L-proline transport via ABC system
   ATP [cytosol] + H2O [cytosol] + L-Proline [extracellular space] → ADP [cytosol] + H+ [cytosol] + Phosphate [cytosol] + L-Proline [cytosol]
   Genes: ADL04867_1 and ADL05719_1

76. Putrescine transport via ABC system, EC 3.6.3.31
   ATP [cytosol] + H2O [cytosol] + Putrescine [extracellular space] → ADP [cytosol] + H+ [cytosol] + Phosphate [cytosol] + Putrescine [cytosol]
   Genes: ADL05101_1 and ADL05579_1 and ADL06412_1 and ADL06413_1

77. Raffinose transport in via proton symport
   H+ [extracellular space] + Raffinose [extracellular space] → H+ [cytosol] + Raffinose [cytosol]

78. Riboflavin transport in via proton symport
   H+ [extracellular space] + Riboflavin [extracellular space] → H+ [cytosol] + Riboflavin [cytosol]
   Genes: ADL03961_1

79. Ferredoxin:NAD oxidoreductase ( 2 protons traslocation)
   3 H+ [cytosol] + NAD+ [cytosol] + Ferredoxin (reduced form 4:2) [cytosol] → NADH [cytosol] + 2 H+ [extracellular space] + Ferredoxin (oxidized form 4:2) [cytosol]
   Genes: ADL04241_1 and ADL04242_1 and ADL04243_1 and ADL04244_1 and ADL04245_1 and ADL04246_1

80. Salicin transport via PEP:Pyr PTS
   Phosphoenolpyruvate [cytosol] + Salicin [extracellular space] → Pyruvate [cytosol] + Salicin 6-phosphate [cytosol]
   Genes: ADL03815_1 and ADL03854_1 and ADL05055_1

81. Sulfate transport in via proton symport
   H+ [extracellular space] + Sulfate [extracellular space] → H+ [cytosol] + Sulfate [cytosol]
   Genes: ADL04510_1 or ADL05090_1

82. Spermidine transport via ABC system, EC 3.6.3.31
   ATP [cytosol] + H2O [cytosol] + Spermidine [extracellular space] → ADP [cytosol] + H+ [cytosol] + Phosphate [cytosol] + Spermidine [cytosol]
   Genes: ADL05101_1 and ADL05579_1 and ADL06412_1 and ADL06413_1

83. Sulfur diffusion
   Sulfur [extracellular space] ⇌ Sulfur [cytosol]
   Genes: none (spontaneous)

84. Succinate efflux via proton symport
   H+ [cytosol] + Succinate [cytosol] → H+ [extracellular space] + Succinate [extracellular space]

85. Sucrose transport via PEP:Pyr PTS
   Phosphoenolpyruvate [cytosol] + Sucrose [extracellular space] → Pyruvate [cytosol] + Sucrose 6-phosphate [cytosol]
   Genes: ADL03854_1 and ADL05055_1 and ADL06295_1

86. Sulfate transport via ABC system, EC 3.6.3.25
   ATP [cytosol] + H2O [cytosol] + Sulfate [extracellular space] → ADP [cytosol] + H+ [cytosol] + Phosphate [cytosol] + Sulfate [cytosol]
   Genes: ADL03274_1 and ADL04721_1 and ADL05826_1 and ADL06707_1

87. Taurine transport via ABC system, EC 3.6.3.36
   ATP [cytosol] + H2O [cytosol] + Taurine [extracellular space] → ADP [cytosol] + H+ [cytosol] + Phosphate [cytosol] + Taurine [cytosol]
   Genes: ADL05932_1 and ADL05933_1 and ADL05934_1

88. Thiosulfate transport via ABC system, EC 3.6.3.25
   ATP [cytosol] + H2O [cytosol] + Thiosulfate [extracellular space] → ADP [cytosol] + H+ [cytosol] + Phosphate [cytosol] + Thiosulfate [cytosol]
   Genes: ADL03274_1 and ADL04721_1 and ADL05826_1 and ADL06707_1

89. Tetradecanoate transport via proton symport
   H+ [periplasm] + Tetradecanoate (n-C14:0) [periplasm] → H+ [cytosol] + Tetradecanoate (n-C14:0) [cytosol]

90. Uracil transport in via proton symport
   H+ [extracellular space] + Uracil [extracellular space] → H+ [cytosol] + Uracil [cytosol]
   Genes: ADL02684_1

91. Urate permease
   H+ [extracellular space] + Urate [extracellular space] ⇌ H+ [cytosol] + Urate [cytosol]
   Genes: ADL05220_1

92. L-valine transport via ABC system
   ATP [cytosol] + H2O [cytosol] + L-Valine [extracellular space] → ADP [cytosol] + H+ [cytosol] + Phosphate [cytosol] + L-Valine [cytosol]
   Genes: ADL04669_1 and ADL04670_1 and ADL05506_1 and ADL05507_1 and ADL05508_1

93. L valine reversible transport via proton symport
   H+ [extracellular space] + L-Valine [extracellular space] ⇌ H+ [cytosol] + L-Valine [cytosol]
   Genes: ADL02759_1 or (ADL05606_1 and ADL05607_1)

94. Xanthine transport in via proton symport
   H+ [extracellular space] + Xanthine [extracellular space] → H+ [cytosol] + Xanthine [cytosol]
   Genes: ADL04862_1 or ADL05220_1

95. D-xylose transport via ABC system
   ATP [cytosol] + H2O [cytosol] + D-Xylose [extracellular space] → ADP [cytosol] + H+ [cytosol] + Phosphate [cytosol] + D-Xylose [cytosol]
   Genes: (ADL03809_1 and ADL04493_1 and ADL05563_1) or (ADL06326_1 and ADL06327_1 and ADL06333_1)

96. Zinc transport via ABC system, EC 3.6.3.5
   ATP [cytosol] + H2O [cytosol] + Zinc [extracellular space] → ADP [cytosol] + H+ [cytosol] + Phosphate [cytosol] + Zinc [cytosol]
   Genes: ADL06675_1 and ADL06676_1 and ADL06677_1

97. D-ribose transport via ABC system, EC 3.6.3.17
   ATP [cytosol] + H2O [cytosol] + D-Ribose [extracellular space] → ADP [cytosol] + H+ [cytosol] + Phosphate [cytosol] + D-Ribose [cytosol]
   Genes: (ADL02896_1 and ADL02897_1 and ADL04855_1 and ADL04858_1) or (ADL04480_1 and ADL04483_1 and ADL04491_1 and ADL05562_1)

98. D ribose transport out via ABC system
   ATP [cytosol] + H2O [cytosol] + D-Ribose [cytosol] → ADP [cytosol] + H+ [cytosol] + Phosphate [cytosol] + D-Ribose [extracellular space]
   Genes: ADL04480_1 and ADL04483_1 and ADL04491_1 and ADL05562_1